blankName (saracardoso/Metabolic_Models): Histidine metabolism
Organism: Homo sapiens
15 reactions and 45 genes.

reaction | equation | compartment | EC | gene rule | PMID
MAR04658 | 5-formiminotetrahydrofolate + glutamate -> H+ + N-formimino-L-glutamate + THF | cytosol | 2.1.2.5 | FTCD | 10773664, 13672973, 14697341, 15272307, 7050870, 9677387 Closed in the default model.
Formation of homocarnosine | 4-aminobutyrate + ATP + histidine -> AMP + H+ + homocarnosine + PPi | cytosol | 6.3.2.11 | CARNS1 | 448355, 487087
Hydrolysis of homocarnosine | H2O + homocarnosine -> 4-aminobutyrate + histidine | cytosol | 3.4.13.18, 3.4.13.20 | CNDP2 or CNDP1 | 2334521, 4026801
MAR04428 | H+ + histidine -> CO2 + histamine | cytosol | 4.1.1.22, 4.1.1.28 | DDC or HDC | 11513473, 6778871
MAR04429 | histamine + SAM -> H+ + N-methylhistamine + SAH | cytosol | 2.1.1.8 | HNMT | -
MAR04430 | H2O + N-methylhistamine + O2 -> H+ + H2O2 + methylimidazole-acetaldehyde + NH3 | cytosol | 1.4.3.4 | AOC1 or MAOB or AOC3 or AOC2 or MAOA | -
MAR04431 | H2O + methylimidazole-acetaldehyde + NAD+ -> 2 H+ + methylimidazoleacetic acid + NADH | cytosol | 1.2.1.5 | ALDH3B1 or ALDH3A1 or ALDH3B2 or ALDH1A3 | -
MAR08783 | H2O + histamine + O2 -> H+ + H2O2 + imidazole-4-acetaldehyde + NH3 | cytosol | 1.4.3.6, 1.4.3.21, 1.4.3.22 | AOC1 or AOC3 or AOC2 | -
MAR08784 | H2O + imidazole-4-acetaldehyde + NAD+ -> 2 H+ + imidazole-4-acetate + NADH | cytosol | 1.2.1.3 | ALDH3A2 or ALDH2 or ALDH1B1 or ALDH9A1 or ALDH7A1 | -
MAR04437 | histidine -> H+ + NH3 + urocanate | cytosol | 4.3.1.3 | HAL | 9432011
MAR04712 | H2O + urocanate -> 4-imidazolone-5-propanoate | cytosol | 4.2.1.49 | UROC1 | 14702039 Closed in the default model.
MAR04660 | 4-imidazolone-5-propanoate + H2O -> H+ + N-formimino-L-glutamate | cytosol | 3.5.2.7 | AMDHD1 | 13739526, 13914653 Closed in the default model.
Formation of Methyl-Histidine | histidine + SAM <-> H+ + SAH + 3-Methylhistidine | cytosol | 2.1.1.- | - | 21962087
MAR05338 | acetyl-CoA + S-[2-carboxy-1-(1H-imidazol-4-yl)ethyl]-L-cysteine -> CoA + H+ + N-acetyl-S-[2-carboxy-1-(1H-imidazol-4-yl)ethyl]-L-cysteine | cytosol | 2.3.1.199 | ELOVL5 or ELOVL1 or ELOVL4 or ELOVL3 or ELOVL7 or ELOVL6 or ELOVL2 | 8898873, 11669511 Closed in the default model.
MAR05339 | H2O + N-acetyl-S-[2-carboxy-1-(1H-imidazol-4-yl)ethyl]-L-cysteine -> acetate + S-[2-carboxy-1-(1H-imidazol-4-yl)ethyl]-L-cysteine | cytosol | 3.5.1.- | SIRT2 or SIRT6 or ACER3 or SIRT1 or SIRT5 or OARD1 or ACY3 or MACROD1 or NAAA or SIRT3 or NTAQ1 or NTAN1 or MACROD2 or SIRT7 | 11669511, 8898873 Closed in the default model.

Genes: CARNS1, CNDP2, CNDP1, DDC, HDC, HNMT, AOC1, MAOB, AOC3, AOC2, MAOA, ALDH3B1, ALDH3A1, ALDH3B2, ALDH1A3, HAL, FTCD, AMDHD1, UROC1, ELOVL5, ELOVL1, ELOVL4, ELOVL3, ELOVL7, ELOVL6, ELOVL2, SIRT2, SIRT6, ACER3, SIRT1, SIRT5, OARD1, ACY3, MACROD1, NAAA, SIRT3, NTAQ1, NTAN1, MACROD2, SIRT7, ALDH3A2, ALDH2, ALDH1B1, ALDH9A1, ALDH7A1